Pathway: 2-Oxocarboxylic acid metabolism - Halyomorpha halys (brown marmorated stink bug)
KEGG pathway hhal01210
Organism: Halyomorpha halys (brown marmorated stink bug) (Eukaryotes > Animals > Insects > other Insecta)
Derived from the reference map by orthology, which does not show that the pathway is active here.
Class: Pathway map

2-Oxocarboxylic acids, also called 2-oxo acids and alpha-keto acids, are the most elementary set of metabolites that includes pyruvate (2-oxopropanoate), 2-oxobutanoate, oxaloacetate (2-oxosuccinate) and 2-oxoglutarate. This diagram illustrates the architecture of chain extension and modification reaction modules for 2-oxocarboxylic acids. The chain extension module RM001 is a tricarboxylic pathway where acetyl-CoA derived carbon is used to extend the chain length by one. The chain modification modules RM002 (including RM032) and RM033, together with a reductive amination step (RC00006 or RC00036), generate basic and branched-chain amino acids, respectively. The modification module RM030 is used in the biosynthesis of glucosinolates, a class of plant secondary metabolites, for conversion to oxime followed by addition of thio-glucose moiety. Furthermore, the chain extension from 2-oxoadipate to 2-oxosuberate is followed by coenzyme B biosynthesis in methonogenic archaea.

Citrate cycle, first carbon oxidation, oxaloacetate => 2-oxoglutarate (module M00010, complete in this genome)
1) Oxaloacetate + Acetyl-CoA => Citrate. Citrate + CoA <=> Acetyl-CoA + H2O + Oxaloacetate (R00351, EC 2.3.3.1). Catalysed by citrate synthase: kdn (106692628).
2) Citrate => Isocitrate. Citrate <=> cis-Aconitate + H2O (R01325, EC 4.2.1.3). Catalysed by aconitate hydratase: 106680250, 106687142. Then: Isocitrate <=> cis-Aconitate + H2O (R01900, EC 4.2.1.3). Catalysed by aconitate hydratase: 106680250, 106687142. Alternatively: Citrate <=> Isocitrate (R01324, EC 4.2.1.3). Catalysed by aconitate hydratase: 106680250, 106687142.
3) Isocitrate => 2-Oxoglutarate. Isocitrate + NADP+ <=> Oxalosuccinate + NADPH + H+ (R01899, EC 1.1.1.42). Catalysed by isocitrate dehydrogenase: 106679838, Idh (106686060). Then: Oxalosuccinate <=> 2-Oxoglutarate + CO2 (R00268, EC 1.1.1.42). Catalysed by isocitrate dehydrogenase: 106679838, Idh. Alternatively: Isocitrate + NADP+ <=> 2-Oxoglutarate + CO2 + NADPH + H+ (R00267, EC 1.1.1.42). Catalysed by isocitrate dehydrogenase: 106679838, Idh. Alternatively: Isocitrate + NAD+ <=> 2-Oxoglutarate + CO2 + NADH + H+ (R00709, EC 1.1.1.41). Catalysed by isocitrate dehydrogenase (NAD+): 106677842, Idh3a (106680690), 106681952, 106692480.

Further reactions
- 3-Methyl-2-oxobutanoic acid <=> L-Valine. L-Valine + 2-Oxoglutarate <=> 3-Methyl-2-oxobutanoic acid + L-Glutamate (R01214, EC 2.6.1.42). Catalysed by branched-chain amino acid aminotransferase: Bcat (106691811).
- (S)-3-Methyl-2-oxopentanoic acid <=> L-Isoleucine. L-Isoleucine + 2-Oxoglutarate <=> (S)-3-Methyl-2-oxopentanoic acid + L-Glutamate (R02199, EC 2.6.1.42). Catalysed by branched-chain amino acid aminotransferase: Bcat.
- N-Acetylornithine => L-Ornithine. N-Acetylornithine + H2O <=> Acetate + L-Ornithine (R00669, EC 3.5.1.14). Catalysed by aminoacylase: 106692625.
- 2-Oxoglutarate <=> L-Glutamate. L-Alanine + 2-Oxoglutarate <=> Pyruvate + L-Glutamate (R00258, EC 2.6.1.2). Catalysed by alanine transaminase: 106677626, 106677679, 106677680.
- Links 2-Oxoglutarate + L-Phenylalanine and L-Glutamate + Phenylpyruvate. L-Phenylalanine + 2-Oxoglutarate <=> Phenylpyruvate + L-Glutamate (R00694, EC 2.6.1.1). Catalysed by aspartate aminotransferase, cytoplasmic: 106682231, Got1 (106683259); aspartate aminotransferase, mitochondrial: Got2 (106689043).
- Links 2-Oxoglutarate + L-Tyrosine and L-Glutamate + 3-(4-Hydroxyphenyl)pyruvate. L-Tyrosine + 2-Oxoglutarate <=> 3-(4-Hydroxyphenyl)pyruvate + L-Glutamate (R00734, EC 2.6.1.1). Catalysed by aspartate aminotransferase, cytoplasmic: 106682231, Got1; aspartate aminotransferase, mitochondrial: Got2.
- 2-Oxoglutarate => Succinyl-CoA. 2-Oxoglutarate + CoA + NAD+ <=> Succinyl-CoA + CO2 + NADH + H+ (R08549, EC 1.2.1.105). Catalysed by 2-oxoglutarate dehydrogenase E1 component: 106681093, 106683829, 106683830, 106690152, 106691314; dihydrolipoyl dehydrogenase: 106689446; 2-oxoglutarate dehydrogenase E2 component (dihydrolipoamide succinyltransferase): 106679296, 106679311, 106686034, 106692418.
- 2-Oxoadipate => Glutaryl-CoA. 2-Oxoadipate + CoA + NAD+ <=> Glutaryl-CoA + CO2 + NADH + H+ (R01933, EC 1.2.1.-). Catalysed by dihydrolipoyl dehydrogenase: 106689446; 2-oxoglutarate dehydrogenase E2 component (dihydrolipoamide succinyltransferase): 106679296, 106679311, 106686034, 106692418.
- Pyruvate => Acetyl-CoA. Pyruvate + CoA + NAD+ <=> Acetyl-CoA + CO2 + NADH + H+ (R00209, EC 1.2.1.104). Catalysed by pyruvate dehydrogenase E1 component subunit alpha: 106679908, 106691788, 106691789; pyruvate dehydrogenase E1 component subunit beta: Pdhb (106691586); dihydrolipoyl dehydrogenase: 106689446; pyruvate dehydrogenase E2 component (dihydrolipoyllysine-residue acetyltransferase): muc (106686015).
- 3-Methyl-2-oxobutanoic acid => 2-Methylpropanoyl-CoA. 3-Methyl-2-oxobutanoic acid + CoA + NAD+ <=> 2-Methylpropanoyl-CoA + CO2 + NADH + H+ (R01210, EC 1.2.1.25). Catalysed by 2-oxoisovalerate dehydrogenase E1 component subunit alpha: BckdhA (106679517); 2-oxoisovalerate dehydrogenase E1 component subunit beta: BckdhB (106686183); dihydrolipoyl dehydrogenase: 106689446; 2-oxoisovalerate dehydrogenase E2 component (dihydrolipoyl transacylase): Dbct (106685984).
- 2-Oxobutanoate <=> (S)-2-Aminobutanoate. (S)-2-Aminobutanoate + 2-Oxoglutarate <=> 2-Oxobutanoate + L-Glutamate (R10991, EC 2.6.1.42). Catalysed by branched-chain amino acid aminotransferase: Bcat.
- 2-Oxobutanoate <=> (S)-2-Aminobutanoate. L-Alanine + 2-Oxobutanoate <=> Pyruvate + (S)-2-Aminobutanoate (R10992, EC 2.6.1.44). Catalysed by alanine-glyoxylate transaminase / (R)-3-amino-2-methylpropionate-pyruvate transaminase: 106677667.
- (S)-3-Methyl-2-oxopentanoic acid => (S)-2-Methylbutanoyl-CoA. (S)-3-Methyl-2-oxopentanoic acid + CoA + NAD+ <=> (S)-2-Methylbutanoyl-CoA + CO2 + NADH + H+ (R03171, EC 1.2.1.25). Catalysed by 2-oxoisovalerate dehydrogenase E1 component subunit alpha: BckdhA; 2-oxoisovalerate dehydrogenase E1 component subunit beta: BckdhB; dihydrolipoyl dehydrogenase: 106689446; 2-oxoisovalerate dehydrogenase E2 component (dihydrolipoyl transacylase): Dbct.
- Oxaloacetate <=> L-Aspartate. L-Aspartate + 2-Oxoglutarate <=> Oxaloacetate + L-Glutamate (R00355, EC 2.6.1.1). Catalysed by aspartate aminotransferase, cytoplasmic: 106682231, Got1; aspartate aminotransferase, mitochondrial: Got2.
- 4-Methyl-2-oxopentanoate <=> L-Leucine. L-Leucine + 2-Oxoglutarate <=> 4-Methyl-2-oxopentanoate + L-Glutamate (R01090, EC 2.6.1.42). Catalysed by branched-chain amino acid aminotransferase: Bcat.
- 4-Methyl-2-oxopentanoate => 3-Methylbutanoyl-CoA. 4-Methyl-2-oxopentanoate + CoA + NAD+ <=> 3-Methylbutanoyl-CoA + CO2 + NADH + H+ (R01651, EC 1.2.1.25). Catalysed by 2-oxoisovalerate dehydrogenase E1 component subunit alpha: BckdhA; 2-oxoisovalerate dehydrogenase E1 component subunit beta: BckdhB; dihydrolipoyl dehydrogenase: 106689446; 2-oxoisovalerate dehydrogenase E2 component (dihydrolipoyl transacylase): Dbct.
- L-Alanine <=> Pyruvate. L-Alanine + Glyoxylate <=> Pyruvate + Glycine (R00369, EC 2.6.1.44). Catalysed by alanine-glyoxylate transaminase / (R)-3-amino-2-methylpropionate-pyruvate transaminase: 106677667.
- Links 2-Oxo-5-methylthiopentanoic acid and Homomethionine. 2-Oxo-5-methylthiopentanoic acid + L-Amino acid <=> Homomethionine + 2-Oxo acid (R08622, EC 2.6.1.-). Catalysed by branched-chain amino acid aminotransferase: Bcat.
- Links 2-Oxo-6-methylthiohexanoic acid and Dihomomethionine. 2-Oxo-6-methylthiohexanoic acid + L-Amino acid <=> Dihomomethionine + 2-Oxo acid (R08626, EC 2.6.1.-). Catalysed by branched-chain amino acid aminotransferase: Bcat.

Modules complete in this genome
- Citrate cycle, first carbon oxidation, oxaloacetate => 2-oxoglutarate (M00010)
- Citrate cycle, second carbon oxidation, 2-oxoglutarate => oxaloacetate (M00011)
- Pyruvate oxidation, pyruvate => acetyl-CoA (M00307)

Related pathways
- Citrate cycle (TCA cycle); Arginine biosynthesis; Alanine, aspartate and glutamate metabolism; Glycine, serine and threonine metabolism; Cysteine and methionine metabolism; Valine, leucine and isoleucine biosynthesis; Lysine degradation; Pyruvate metabolism; Propanoate metabolism
